One subsystem of EcuniculiEC2 (maureencarey/paradigm), a genome-scale metabolic model of an organism or community that the file does not name: 3 reactions and 2 genes.
The model file names no subsystems; reactions are grouped by the subsystem or pathway that their identifiers have in BiGG, VMH, KEGG or MetaCyc, so a group may be only a fragment of its pathway.

- ATP + Coniferonic acid (18:4(5Z,9Z,12Z,15Z)) + CoA => AMP + Coniferonyl-coa + H+ + Diphosphate in the cytosol. Coniferonic acid:CoA ligase (AMP-forming), encoded by AEWQ_100810-t26_1-p1 or AEWQ_100830-t26_1-p1. MetaNetX MNXR96442.
- ATP + CoA + Tetradecenoate (n-C14:1) => AMP + Diphosphate + Tetradecenoyl-CoA (n-C14:1CoA) in the cytosol. Fatty acid  CoA ligase  tetradecenoate (EC 6.2.1.3), encoded by AEWQ_100830-t26_1-p1. MetaNetX MNXR99148.
- ATP + CoA + Pinolenic acid (18:3(5Z,9Z,12Z)) => AMP + Pinolenyl-coa + Diphosphate in the cytosol. Pinolenic acid:CoA ligase (AMP-forming), encoded by AEWQ_100810-t26_1-p1 or AEWQ_100830-t26_1-p1. MetaNetX MNXR102318.

Genes: AEWQ_100810-t26_1-p1, AEWQ_100830-t26_1-p1

Subsystem: Fatty Acid Metabolism